Achromobacter xylosoxidans GCA_001276025.1 (cristalzucsd/Achromobacter_xylosoxidans): Transport, Outer Membrane Porin
Organism: Achromobacter xylosoxidans
92 reactions and 38 genes.
The model file names no subsystems; reactions are grouped by the subsystem or pathway that their identifiers have in BiGG, VMH, KEGG or MetaCyc, so a group may be only a fragment of its pathway.

1. Meso-2,6-Diaminoheptanedioate transport via diffusion (extracellular to periplasm)
   Meso-2,6-Diaminoheptanedioate [extracellular] ⇌ Meso-2,6-Diaminoheptanedioate [periplasm]
   Genes: G_KOQ35291__46__1
   MetaNetX MNXR94741

2. Acetate transport via diffusion (extracellular to periplasm)
   Acetate [extracellular] ⇌ Acetate [periplasm]
   Genes: G_KOQ26307__46__1
   Rhea 27817, 27814; MetaNetX MNXR95431

3. L-glutamate transport via diffusion (extracellular to periplasm)
   L-Glutamate [extracellular] ⇌ L-Glutamate [periplasm]
   MetaNetX MNXR100301

4. Glycine transport via diffusion (extracellular to periplasm)
   Glycine [extracellular] ⇌ Glycine [periplasm]
   MetaNetX MNXR100371

5. Glycerol transport via diffusion (extracellular to periplasm)
   Glycerol [extracellular] ⇌ Glycerol [periplasm]
   Rhea 29676, 29678; MetaNetX MNXR100343

6. Proton transport via diffusion (extracellular to periplasm)
   H+ [extracellular] ⇌ H+ [periplasm]
   Rhea 34980, 34981; MetaNetX MNXR100765

7. H2O transport via diffusion (extracellular to periplasm)
   H2O [extracellular] ⇌ H2O [periplasm]
   Rhea 29668, 29669; MetaNetX MNXR98641

8. D-galactonate transport via diffusion (extracellular to periplasm)
   D-Galactonate [extracellular] ⇌ D-Galactonate [periplasm]
   Genes: G_KOQ29717__46__1 or G_KOQ34621__46__1 or G_KOQ18864__46__1 or G_KOQ33616__46__1
   MetaNetX MNXR99961

9. D-glucosamine transport via diffusion (extracellular to periplasm)
   D-Glucosamine [extracellular] ⇌ D-Glucosamine [periplasm]
   MetaNetX MNXR100035

10. Gamma-butyrobetaine transport via diffusion (extracellular to periplasm)
   Gamma-butyrobetaine [extracellular] ⇌ Gamma-butyrobetaine [periplasm]
   Genes: G_KOQ30752__46__1
   Rhea 32838, 32837; MetaNetX MNXR100053

11. L-lactate transport via diffusion (extracellular to periplasm)
   L-Lactate [extracellular] ⇌ L-Lactate [periplasm]
   Rhea 34989, 34988; MetaNetX MNXR100999

12. L-histidine transport via diffusion (extracellular to periplasm)
   L-Histidine [extracellular] ⇌ L-Histidine [periplasm]
   Genes: G_KOQ35640__46__1
   MetaNetX MNXR100649

13. Hexanoate transport via diffusion (extracellular to periplasm)
   Hexanoate (n-C6:0) [extracellular] ⇌ Hexanoate (n-C6:0) [periplasm]
   MetaNetX MNXR100750

14. Hypoxanthine transport via diffusion (extracellular to periplasm)
   Hypoxanthine [extracellular] ⇌ Hypoxanthine [periplasm]
   MetaNetX MNXR100749

15. L-isoleucine transport via diffusion (extracellular to periplasm)
   L-Isoleucine [extracellular] ⇌ L-Isoleucine [periplasm]
   MetaNetX MNXR100824

16. Inositol transport via diffusion (extracellular to periplasm)
   Myo-Inositol [extracellular] ⇌ Myo-Inositol [periplasm]
   Genes: G_KOQ35721__46__1
   Rhea 32867, 32869; MetaNetX MNXR100848

17. Potassium transport via diffusion (extracellular to periplasm)
   Potassium [extracellular] ⇌ Potassium [periplasm]
   Rhea 29463, 29464; MetaNetX MNXR100950

18. D-gluconate transport via diffusion (extracellular to periplasm)
   D-Gluconate [extracellular] ⇌ D-Gluconate [periplasm]
   MetaNetX MNXR100210

19. L-glutamine transport via diffusion (extracellular to periplasm)
   L-Glutamine [extracellular] ⇌ L-Glutamine [periplasm]
   MetaNetX MNXR100259

20. Oxygen transport via diffusion (extracellular to periplasm)
   O2 [extracellular] ⇌ O2 [periplasm]
   MetaNetX MNXR102090

21. L-aspartate transport via diffusion (extracellular to periplasm)
   L-Aspartate [extracellular] ⇌ L-Aspartate [periplasm]
   MetaNetX MNXR96107

22. L-phenylalanine transport via diffusion (extracellular to periplasm)
   L-Phenylalanine [extracellular] ⇌ L-Phenylalanine [periplasm]
   Rhea 27952, 27951; MetaNetX MNXR102637

23. Phosphate transport via diffusion (extracellular to periplasm)
   Phosphate [extracellular] ⇌ Phosphate [periplasm]
   Rhea 32824, 32826; MetaNetX MNXR102871

24. L-lysine transport via diffusion (extracellular to periplasm)
   L-Lysine [extracellular] ⇌ L-Lysine [periplasm]
   MetaNetX MNXR101269

25. D-fructose transport via diffusion (extracellular to periplasm)
   D-Fructose [extracellular] ⇌ D-Fructose [periplasm]
   MetaNetX MNXR99663

26. Fumarate transport via diffusion (extracellular to periplasm)
   Fumarate [extracellular] ⇌ Fumarate [periplasm]
   MetaNetX MNXR99715

27. Iron (II) transport via diffusion (extracellular to periplasm)
   Fe2+ [extracellular] ⇌ Fe2+ [periplasm]
   Genes: G_KOQ21655__46__1 or G_KOQ31428__46__1
   Rhea 28488, 28487; MetaNetX MNXR99505

28. Nitrite transport via diffusion (extracellular to periplasm)
   Nitrite [extracellular] ⇌ Nitrite [periplasm]
   Genes: G_KOQ21880__46__1 or G_KOQ33203__46__1
   Rhea 28983, 28986; MetaNetX MNXR101912

29. Pantothenate transport via diffusion (extracellular to periplasm)
   (R)-Pantothenate [extracellular] ⇌ (R)-Pantothenate [periplasm]
   Rhea 34978, 34975; MetaNetX MNXR103051

30. Urea transport via diffusion (extracellular to periplasm)
   Urea [extracellular] ⇌ Urea [periplasm]
   Rhea 32802, 32799; MetaNetX MNXR105156

31. L-valine transport via diffusion (extracellular to periplasm)
   L-Valine [extracellular] ⇌ L-Valine [periplasm]
   Rhea 29706, 29703; MetaNetX MNXR105190

32. Phosphonate transport via diffusion (extracellular to periplasm)
   Phosphonate [extracellular] ⇌ Phosphonate [periplasm]
   Genes: G_KOQ21121__46__1
   MetaNetX MNXR103151

33. L-serine transport via diffusion (extracellular to periplasm)
   L-Serine [extracellular] ⇌ L-Serine [periplasm]
   Rhea 35033, 35034; MetaNetX MNXR104354

34. Nitric oxide transport via diffusion (extracellular to periplasm)
   Nitric oxide [extracellular] ⇌ Nitric oxide [periplasm]
   MetaNetX MNXR101998

35. Nitrious oxide transport via diffusion (extracellular to periplasm)
   Nitrous oxide [extracellular] ⇌ Nitrous oxide [periplasm]
   MetaNetX MNXR101797

36. Phenethylamine transport via diffusion (extracellular to periplasm)
   Phenethylamine [extracellular] ⇌ Phenethylamine [periplasm]
   Rhea 29745, 29744; MetaNetX MNXR102462

37. Sulfite transport via diffusion (extracellular to periplasm)
   Sulfite [extracellular] ⇌ Sulfite [periplasm]
   Genes: G_KOQ18452__46__1
   MetaNetX MNXR104460

38. Sulfate transport via diffusion (extracellular to periplasm)
   Sulfate [extracellular] ⇌ Sulfate [periplasm]
   Rhea 34983, 34984; MetaNetX MNXR104469

39. Succinate transport via diffusion (extracellular to periplasm)
   Succinate [extracellular] ⇌ Succinate [periplasm]
   MetaNetX MNXR104619

40. Citrate transport via diffusion (extracellular to periplasm)
   Citrate [extracellular] ⇌ Citrate [periplasm]
   Genes: G_KOQ27763__46__1
   Rhea 33184, 33186; MetaNetX MNXR96756

41. L-methionine transport via diffusion (extracellular to periplasm)
   L-Methionine [extracellular] ⇌ L-Methionine [periplasm]
   MetaNetX MNXR101493

42. Molybdate transport via diffusion (extracellular to periplasm)
   Molybdate [extracellular] ⇌ Molybdate [periplasm]
   Genes: G_KOQ31837__46__1
   Rhea 34909, 34907; MetaNetX MNXR101690

43. Nickel transport via diffusion (extracellular to periplasm)
   Nickel [extracellular] ⇌ Nickel [periplasm]
   Rhea 29833, 29831; MetaNetX MNXR101958

44. Nicotinic acid transport via diffusion (extracellular to periplasm)
   Nicotinate [extracellular] ⇌ Nicotinate [periplasm]
   MetaNetX MNXR101808

45. Ammonia transport via diffusion (extracellular to periplasm)
   Ammonium [extracellular] ⇌ Ammonium [periplasm]
   Rhea 28749, 28748; MetaNetX MNXR101950

46. Hydrogen peroxide transport via diffusion (external)
   Hydrogen peroxide [extracellular] ⇌ Hydrogen peroxide [periplasm]
   MetaNetX MNXR98640

47. Adenine transport via diffusion (extracellular to periplasm)
   Adenine [extracellular] ⇌ Adenine [periplasm]
   Genes: G_KOQ30623__46__1
   MetaNetX MNXR95445

48. L-alanine transport via diffusion (extracellular to periplasm)
   L-Alanine [extracellular] ⇌ L-Alanine [periplasm]
   MetaNetX MNXR95706

49. L-arabinose transport via diffusion (extracellular to periplasm)
   L-Arabinose [extracellular] ⇌ L-Arabinose [periplasm]
   Genes: G_KOQ31906__46__1
   MetaNetX MNXR95913

50. L-ascorbate transport via diffusion (extracellular to periplasm)
   L-Ascorbate [extracellular] ⇌ L-Ascorbate [periplasm]
   MetaNetX MNXR138070

51. Butyrate transport via diffusion (extracellular to periplasm)
   Butyrate (n-C4:0) [extracellular] ⇌ Butyrate (n-C4:0) [periplasm]
   MetaNetX MNXR96352

52. Iron (III) transport via diffusion (extracellular to periplasm)
   Iron (Fe3+) [extracellular] ⇌ Iron (Fe3+) [periplasm]
   Rhea 34973, 34972; MetaNetX MNXR99522

53. Magnesium (Mg+2) transport via diffusion (extracellular to periplasm)
   Magnesium [extracellular] ⇌ Magnesium [periplasm]
   Genes: G_KOQ34678__46__1
   Rhea 29827, 29828; MetaNetX MNXR101507

54. Zinc (Zn+2) transport via diffusion (extracellular to periplasm)
   Zinc [extracellular] ⇌ Zinc [periplasm]
   Rhea 29353, 29351; MetaNetX MNXR105280

55. Cadmium (Cd+2) transport via diffusion (extracellular to periplasm)
   Cadmium [extracellular] ⇌ Cadmium [periplasm]
   Genes: G_KOQ35316__46__1
   Rhea 28709, 28708; MetaNetX MNXR96499

56. CO2 transport via diffusion (extracellular to periplasm)
   CO2 [extracellular] ⇌ CO2 [periplasm]
   MetaNetX MNXR96810

57. Cobalt (Co+2) transport via diffusion (extracellular to periplasm)
   Co2+ [extracellular] ⇌ Co2+ [periplasm]
   Rhea 28579, 28580; MetaNetX MNXR96821

58. Cytosine transport via diffusion (extracellular to periplasm)
   Cytosine [extracellular] ⇌ Cytosine [periplasm]
   MetaNetX MNXR96928

59. Xanthosine transport via diffusion (extracellular to periplasm)
   Xanthosine [extracellular] ⇌ Xanthosine [periplasm]
   Genes: G_KOQ25472__46__1
   MetaNetX MNXR105247

60. L-cysteine transport via diffusion (extracellular to periplasm)
   L-Cysteine [extracellular] ⇌ L-Cysteine [periplasm]
   Rhea 29655, 29656; MetaNetX MNXR97029

61. H2s transport via diffusion (extracellular to periplasm)
   Hydrogen sulfide [extracellular] ⇌ Hydrogen sulfide [periplasm]
   MetaNetX MNXR100494

62. CMP transport via diffusion (extracellular to periplasm)
   CMP [extracellular] ⇌ CMP [periplasm]
   Genes: G_KOQ31160__46__1 or G_KOQ33222__46__1 or G_KOQ31550__46__1 or G_KOQ32960__46__1
   MetaNetX MNXR96806

63. Copper (Cu+2) transport via diffusion (extracellular to periplasm)
   Copper [extracellular] ⇌ Copper [periplasm]
   Rhea 28705, 28706; MetaNetX MNXR96951

64. Chloride (Cl-1) transport via diffusion (extracellular to periplasm)
   Chloride [extracellular] ⇌ Chloride [periplasm]
   Rhea 29823, 29824; MetaNetX MNXR96797

65. Manganese (Mn+2) transport via diffusion (extracellular to periplasm)
   Manganese [extracellular] ⇌ Manganese [periplasm]
   Rhea 28702, 28699; MetaNetX MNXR101670

66. O-Acetyl-L-serine transport via diffusion (extracellular to periplasm)
   O-Acetyl-L-serine [extracellular] ⇌ O-Acetyl-L-serine [periplasm]
   Genes: G_KOQ31930__46__1 or G_KOQ33115__46__1
   Rhea 29659, 29660; MetaNetX MNXR95416

67. Malate transport via diffusion (extracellular to periplasm)
   L-Malate [extracellular] ⇌ L-Malate [periplasm]
   MetaNetX MNXR101367

68. Thiamine transport via diffusion (extracellular to periplasm)
   Thiamin [extracellular] ⇌ Thiamin [periplasm]
   MetaNetX MNXR131128

69. L-proline transport via diffusion (extracellular to periplasm)
   L-Proline [extracellular] ⇌ L-Proline [periplasm]
   MetaNetX MNXR103213

70. L-asparagine transport via diffusion (extracellular to periplasm)
   L-Asparagine [extracellular] ⇌ L-Asparagine [periplasm]
   MetaNetX MNXR96069

71. Calcium (Ca+2) transport via diffusion (extracellular to periplasm), EC 3.6.3.8
   Calcium [extracellular] ⇌ Calcium [periplasm]
   Rhea 29671, 29674; MetaNetX MNXR96436

72. D-Malate transport via diffusion (extracellular to periplasm)
   D-Malate [extracellular] ⇌ D-Malate [periplasm]
   MetaNetX MNXR101341

73. Methanol transport via diffusion (extracellular to periplasm)
   Methanol [extracellular] ⇌ Methanol [periplasm]
   Rhea 34873, 34872; MetaNetX MNXR101464

74. Biotin transport via diffusion (extracellular to periplasm)
   Biotin [extracellular] ⇌ Biotin [periplasm]
   Genes: G_KOQ34204__46__1
   Rhea 28459, 28461; MetaNetX MNXR96333

75. Pyridoxal transport via diffusion (extracellular)
   Pyridoxal [extracellular] ⇌ Pyridoxal [periplasm]
   Rhea 28462, 28465; MetaNetX MNXR103370

76. Quinate transport via diffusion (extracellular to periplasm)
   Quinate [extracellular] ⇌ Quinate [periplasm]
   Genes: G_KOQ22830__46__1
   Rhea 35197, 35195; MetaNetX MNXR103397

77. Nitrate transport via diffusion (extracellular to periplasm)
   Nitrate [extracellular] ⇌ Nitrate [periplasm]
   Rhea 34924, 34926; MetaNetX MNXR101992

78. Allantoin transport via diffusion (extracellular to periplasm)
   Allantoin [extracellular] ⇌ Allantoin [periplasm]
   MetaNetX MNXR95771

79. Ornithine transport via diffusion (extracellular to periplasm)
   Ornithine [extracellular] ⇌ Ornithine [periplasm]
   MetaNetX MNXR102223

80. (S)-Propane-1,2-diol transport via diffusion (extracellular to periplasm)
   (S)-Propane-1,2-diol [extracellular] ⇌ (S)-Propane-1,2-diol [periplasm]
   MetaNetX MNXR94684

81. Alpha-ketoglutarate transport via diffusion (extracellular to periplasm)
   2-Oxoglutarate [extracellular] ⇌ 2-Oxoglutarate [periplasm]
   MetaNetX MNXR95663

82. Propionate transport via diffusion
   Propionate (n-C3:0) [extracellular] ⇌ Propionate (n-C3:0) [periplasm]
   MetaNetX MNXR103094

83. L-threonine transport via diffusion (extracellular to periplasm)
   L-Threonine [extracellular] ⇌ L-Threonine [periplasm]
   Rhea 35022, 35020; MetaNetX MNXR104852

84. Acetoacetate transport via diffusion (extracellular to periplasm)
   Acetoacetate [extracellular] ⇌ Acetoacetate [periplasm]
   Rhea 29753, 29752; MetaNetX MNXR95208

85. Pyruvate transport via diffusion (extracellular to periplasm)
   Pyruvate [extracellular] ⇌ Pyruvate [periplasm]
   MetaNetX MNXR103384

86. L-galactonate transport via diffusion (extracellular to periplasm)
   L-Galactonate [extracellular] ⇌ L-Galactonate [periplasm]
   Genes: G_KOQ21489__46__1
   MetaNetX MNXR99959

87. Superoxide anion transport via diffusion (extracellular to periplasm)
   Superoxide anion [extracellular] ⇌ Superoxide anion [periplasm]
   Genes: G_KOQ32359__46__1
   MetaNetX MNXR102089

88. Tungstate transport via diffusion (extracellular to periplasm)
   Tungstate [extracellular] ⇌ Tungstate [periplasm]
   Genes: G_KOQ19560__46__1
   Rhea 32842, 32841; MetaNetX MNXR104979

89. D-tartrate transport via diffusion (extracellular to periplasm)
   D-tartrate [extracellular] ⇌ D-tartrate [periplasm]
   Genes: G_KOQ33250__46__1
   Rhea 35199, 35200; MetaNetX MNXR104722

90. Tetracycline transport via diffusion (extracellular to periplasm)
   Tetracycline [extracellular] ⇌ Tetracycline [periplasm]
   Genes: G_KOQ33594__46__1
   Rhea 35242, 35240; MetaNetX MNXR104976

91. Sodium transport via diffusion (extracellular to periplasm)
   Sodium [extracellular] ⇌ Sodium [periplasm]
   Genes: G_KOQ25164__46__1
   Rhea 34963, 34966; MetaNetX MNXR101804

92. D-methionine transport via diffusion (extracellular to periplasm)
   D-Methionine [extracellular] ⇌ D-Methionine [periplasm]
   Genes: G_KOQ29933__46__1 or G_KOQ21361__46__1
   Rhea 34913, 34912; MetaNetX MNXR101473

Genes: G_KOQ35291__46__1, G_KOQ26307__46__1, G_KOQ29717__46__1, G_KOQ34621__46__1, G_KOQ18864__46__1, G_KOQ33616__46__1, G_KOQ30752__46__1, G_KOQ35640__46__1, G_KOQ35721__46__1, G_KOQ21655__46__1, G_KOQ31428__46__1, G_KOQ21880__46__1, G_KOQ33203__46__1, G_KOQ21121__46__1, G_KOQ18452__46__1, G_KOQ27763__46__1, G_KOQ31837__46__1, G_KOQ30623__46__1, G_KOQ31906__46__1, G_KOQ34678__46__1, G_KOQ35316__46__1, G_KOQ25472__46__1, G_KOQ31160__46__1, G_KOQ33222__46__1, G_KOQ31550__46__1, G_KOQ32960__46__1, G_KOQ31930__46__1, G_KOQ33115__46__1, G_KOQ34204__46__1, G_KOQ22830__46__1, G_KOQ21489__46__1, G_KOQ32359__46__1, G_KOQ19560__46__1, G_KOQ33250__46__1, G_KOQ33594__46__1, G_KOQ25164__46__1, G_KOQ29933__46__1, G_KOQ21361__46__1